A KEGG organism pathway
Organism: Methanobacterium sp. ACI-7 (Prokaryotes > Archaea > Methanobacteriota > Methanobacterium)
The steps and any description are KEGG's general ones. This genome's genes are matched to them by orthology.
Only part of this genome's gene assignments is listed here.

Reactions:
L-Tyrosine <=> 3-(4-Hydroxyphenyl)pyruvate. L-Tyrosine + 2-Oxoglutarate <=> 3-(4-Hydroxyphenyl)pyruvate + L-Glutamate (R00734, EC 2.6.1.9). Catalysed by histidinol-phosphate aminotransferase: hisC (ACBM69_00815).

This pathway is Tyrosine metabolism - Methanobacterium sp. ACI-7.
KEGG pathway meac00350
Class: Metabolism > Amino acid metabolism
